GCA_003479805.1 (dienerlab/2026_strain_course): UMP biosynthesis I
Organism: an organism or community that the file does not name
8 reactions and 6 genes.

reaction | equation | compartment | EC | gene rule | PMID
hydrogen-carbonate:L-glutamine amido-ligase (ADP-forming, carbamate-phosphorylating) | H2O + 2 ATP + L-Glutamine + H2CO3 -> Phosphate + 2 H+ + 2 ADP + L-Glutamate + Carbamoylphosphate | cytosol | 6.3.5.5 | QUHV01000019_1_2 and QUHV01000019_1_3 | -
Carbamoyl-phosphate:L-aspartate carbamoyltransferase | Carbamoylphosphate + L-Aspartate <-> Phosphate + H+ + N-Carbamoyl-L-aspartate | cytosol | 2.1.3.2 | QUHV01000006_1_60 | -
(S)-Dihydroorotate amidohydrolase | H2O + S-Dihydroorotate <-> H+ + N-Carbamoyl-L-aspartate | cytosol | 3.5.2.3 | QUHV01000006_1_59 | -
rxn07456 | 2 ATP + NH3 + H2CO3 -> Phosphate + 2 H+ + 2 ADP + Carbamoylphosphate | cytosol | 6.3.5.5 | QUHV01000019_1_2 and QUHV01000019_1_3 | -
(S)-dihydroorotate:quinone oxidoreductase | S-Dihydroorotate + Ubiquinone-8 -> Orotate + Ubiquinol-8 | cytosol | 1.3.98.1 | - | -
Orotidine-5'-phosphate:diphosphate phospho-alpha-D-ribosyl-transferase | PRPP + Orotate -> PPi + H+ + Orotidylic acid | cytosol | 2.4.2.10 | QUHV01000001_1_37 | -
orotidine-5'-phosphate carboxy-lyase (UMP-forming) | H+ + Orotidylic acid -> CO2 + UMP | cytosol | 4.1.1.23 | QUHV01000006_1_56 | -
5-fluorouridine monophosphate:diphosphate phospho-alpha-D-ribosyl-transferase | PRPP + 5-FU -> PPi + 5-Fluorouridine monophosphate | cytosol | 2.4.2.10 | QUHV01000001_1_37 | -